Lactobacillus reuteri lpuph (Tjmoutinho/Lactobacillus): Glycerolipid metabolism
Organism: Limosilactobacillus reuteri subsp. murium
4 reactions and 7 genes.
The model file names no subsystems; reactions are grouped by the subsystem or pathway that their identifiers have in BiGG, VMH, KEGG or MetaCyc, so a group may be only a fragment of its pathway.

reaction | equation | compartment | EC | gene rule | PMID
rxn00762_c: glycerol:NAD+ 2-oxidoreductase | NAD + Glycerol ⇌ NADH + H+ + Glycerone | cytosol | 1.1.1.6 | 863368_._3_._peg_._1216 or 863368_._3_._peg_._1216 | -
rxn00615_c: ATP:glycerol 3-phosphotransferase | ATP + Glycerol ⇌ ADP + H+ + Glycerol-3-phosphate | cytosol | 2.7.1.30 | 863368_._3_._peg_._96 | -
rxn00763_c: Glycerol:NAD+ oxidoreductase | NAD + Glycerol ⇌ NADH + H+ + D-Glyceraldehyde | cytosol | 1.1.1.-, 1.1.1.1, 1.1.1.21 | 863368_._3_._peg_._1111 or 863368_._3_._peg_._1196 or 863368_._3_._peg_._512 or 863368_._3_._peg_._559 | -
rxn02235_c: propane-1,3-diol:NAD+ 1-oxidoreductase | NAD + 1,3-Propanediol ⇌ NADH + H+ + 3-Hydroxypropanal | cytosol | 1.1.1.202 | 863368_._3_._peg_._1265 or 863368_._3_._peg_._1265 | -

Genes: 863368_._3_._peg_._1216, 863368_._3_._peg_._96, 863368_._3_._peg_._1111, 863368_._3_._peg_._1196, 863368_._3_._peg_._512, 863368_._3_._peg_._559, 863368_._3_._peg_._1265